One subsystem of Path2Models BMID000000140370, a genome-scale metabolic model of Starkeya novella (strain ATCC 8093 / DSM 506 / CCM 1077 / IAM 12100 / NBRC 12443 / NCIB 9113): 3 reactions and 15 genes.
The model assigns no subsystems; reactions are grouped by the KEGG pathway of their KEGG reaction, so a group may be only a fragment of its pathway. Arrows are two-way because the pipeline did not curate directions.

1. ATP:D-glucose 6-phosphotransferase, EC 2.7.1.1, 2.7.1.2
   H(+) + beta-D-glucose 6-phosphate(2-) + ADP <=> ATP + D-glucopyranose  (intracellular)
   Genes: Snov_2818

2. FMNH2:NADP+ oxidoreductase, EC 1.5.1.-, 1.5.1.29, 1.5.1.38, 1.5.1.39
   2 H(+) + flavin mononucleotide + NADPH <=> FMNH2 + NADP(+)  (intracellular)
   Genes: Snov_0862 or MetaCyc_GCS4_197_MONOMER or MetaCyc_GCS4_871_MONOMER or MetaCyc_GCS4_1419_MONOMER or MetaCyc_GCS4_2078_MONOMER or MetaCyc_GCS4_2155_MONOMER or MetaCyc_GCS4_3419_MONOMER or MetaCyc_GCS4_4222_MONOMER or MetaCyc_GCS4_4223_MONOMER or MetaCyc_GCS4_697_MONOMER or MetaCyc_GCS4_4073_MONOMER

3. FMNH2:NAD+ oxidoreductase, EC 1.5.1.-, 1.5.1.29, 1.5.1.39, 1.5.1.41, 1.5.1.42
   2 H(+) + NADH(2-) + flavin mononucleotide <=> FMNH2 + NAD(+)  (intracellular)
   Genes: Snov_0862 or MetaCyc_GCS4_1997_MONOMER or MetaCyc_GCS4_2300_MONOMER or MetaCyc_GCS4_3054_MONOMER

Genes: Snov_2818, Snov_0862, MetaCyc_GCS4_197_MONOMER, MetaCyc_GCS4_871_MONOMER, MetaCyc_GCS4_1419_MONOMER, MetaCyc_GCS4_2078_MONOMER, MetaCyc_GCS4_2155_MONOMER, MetaCyc_GCS4_3419_MONOMER, MetaCyc_GCS4_4222_MONOMER, MetaCyc_GCS4_4223_MONOMER, MetaCyc_GCS4_697_MONOMER, MetaCyc_GCS4_4073_MONOMER, MetaCyc_GCS4_1997_MONOMER, MetaCyc_GCS4_2300_MONOMER, MetaCyc_GCS4_3054_MONOMER

Subsystem: Butirosin and neomycin biosynthesis